Porphyrin metabolism - Brachyspira hyodysenteriae WA1
KEGG pathway bhy00860
Organism: Brachyspira hyodysenteriae WA1 (Prokaryotes > Bacteria > Spirochaetota > Brachyspira)
Genes are placed on KEGG's reference pathway by orthology. The organism may not use every step.
Class: Metabolism > Metabolism of cofactors and vitamins

Porphyrins are a group of chemical compounds with the backbone ring structure consisting of four linked pyrrole units. Metal complexes of porphyrins, as well as those of corrinoids with the one-carbon shorter ring structure, play important biological roles. They include iron-containing heme, magnesium-containing chlorophyll, nickel-containing coenzyme F430 and cobalt-containing cobamide (such as vitamin B12 coenzyme) as shown in this map.

## Reactions
* Protoporphyrin => Heme. Protoporphyrin + Fe2+ <=> Heme + 2 H+ (R00310, EC 4.98.1.1). Catalysed by protoporphyrin/coproporphyrin ferrochelatase: hemH (BHWA1_00920).
* Adenosyl cobyrinate hexaamide => Adenosyl cobinamide. ATP + Adenosyl cobyrinate hexaamide + (R)-1-Aminopropan-2-ol <=> ADP + Orthophosphate + Adenosyl cobinamide (R07302, EC 6.3.1.10). Catalysed by adenosylcobinamide-phosphate synthase: cbiB (BHWA1_01354).
* Adenosyl cobyrinate hexaamide => Adenosyl cobinamide phosphate. Adenosyl cobyrinate hexaamide + D-1-Aminopropan-2-ol O-phosphate + ATP <=> Adenosyl cobinamide phosphate + ADP + Orthophosphate (R06529, EC 6.3.1.10). Catalysed by adenosylcobinamide-phosphate synthase: cbiB.
* N1-(5-Phospho-alpha-D-ribosyl)-5,6-dimethylbenzimidazole => alpha-Ribazole. N1-(5-Phospho-alpha-D-ribosyl)-5,6-dimethylbenzimidazole + H2O <=> alpha-Ribazole + Orthophosphate (R04594, EC 3.1.3.73). Catalysed by alpha-ribazole phosphatase: BHWA1_01353.
* Coproporphyrin III => Fe-coproporphyrin III. Fe-coproporphyrin III + 2 H+ <=> Coproporphyrin III + Fe2+ (R11329, EC 4.99.1.9). Catalysed by protoporphyrin/coproporphyrin ferrochelatase: hemH.
* Bilirubin beta-diglucuronide => D-Urobilinogen. Bilirubin beta-diglucuronide + 2 H2O + 3 Reduced acceptor <=> D-Urobilinogen + 2 D-Glucuronate + 3 Acceptor (R04979, EC 3.2.1.31). Catalysed by beta-glucuronidase: uidA (BHWA1_02243).
* Cob(I)alamin => Cobamide coenzyme. ATP + Cob(I)alamin <=> Triphosphate + Cobamide coenzyme (R01492, EC 2.5.1.154). Catalysed by ethanolamine utilization cobalamin adenosyltransferase: eutT (BHWA1_00534).

## Compounds on the reference map, across all species
L-Glutamate; Heme; Glycine; L-Threonine; Cobamide coenzyme; 5-Aminolevulinate; Bilirubin; Biliverdin; Cytochrome c; Cob(II)alamin; Siroheme; Cob(I)alamin; Porphobilinogen; Aquacob(III)alamin; Hydroxymethylbilane; Uroporphyrinogen III; Protoporphyrinogen IX; Hemoglobin; Chlorophyllide; Protoporphyrin; Precorrin 2; Uroporphyrin III; 4,5-Dioxopentanoate; Cyanocobalamin; Protochlorophyllide; L-Glutamyl-tRNA(Glu); Transferrin[Fe(II)]2; Dimethylbenzimidazole; Transferrin[Fe(III)]2; (R)-1-Aminopropan-2-ol; Coproporphyrinogen III; Aminoimidazole ribotide; Magnesium protoporphyrin; (S)-4-Amino-5-oxopentanoate; D-1-Aminopropan-2-ol O-phosphate; Magnesium protoporphyrin monomethyl ester; N1-(5-Phospho-alpha-D-ribosyl)-5,6-dimethylbenzimidazole; Chlorophyll a; Chlorophyll b; Uroporphyrinogen I; Uroporphyrin I; Coproporphyrinogen I; Coproporphyrin I; Coproporphyrin III; Precorrin 3A; Cobyrinate; Cobinamide; alpha-Ribazole; Coenzyme F430; Sirohydrochlorin; Apoferritin; Apotransferrin; Oxyhemoglobin; Myoglobin; Cytochrome a; Catalase; Peroxidase; (3Z)-Phycocyanobilin; Bilirubin beta-diglucuronide; L-Urobilinogen; I-Urobilinogen; D-Urobilinogen; L-Urobilin; Urobilin; D-Urobilin; Pheophytin a; Bacteriopheophytin; (3Z)-Phycoerythrobilin; (3Z)-Phytochromobilin; Precorrin 6Y; Precorrin 6X; Hydrogenobyrinate; Precorrin 3B; Precorrin 4; Precorrin 8X; Precorrin 5; Hydrogenobyrinate a,c diamide; Cob(II)yrinate a,c diamide; Cob(I)yrinate a,c diamide; Adenosyl cobyrinate a,c diamide; Adenosyl cobyrinate hexaamide; Adenosyl cobinamide; Adenosyl cobinamide phosphate; Adenosine-GDP-cobinamide; Bacteriochlorophyll a; Bacteriochlorophyll b; Cobalt-sirohydrochlorin; Cobalt-precorrin 4; Cobalt-precorrin 6; Cobalt-dihydro-precorrin 6; Cobalt-precorrin 8; 15,16-Dihydrobiliverdin; 13(1)-Hydroxy-magnesium-protoporphyrin IX 13-monomethyl ester; 13(1)-Oxo-magnesium-protoporphyrin IX 13-monomethyl ester; Divinylprotochlorophyllide; Divinyl chlorophyllide a; Divinylchlorophyll a; Zn-Bacteriochlorophyll a; L-Threonine O-3-phosphate; Fe2+; Fe3+; Heme A; Heme O; Cobalt-precorrin 5A; Cobalt-precorrin 5B; Cobalt-precorrin 7; 7(1)-Hydroxychlorophyllide a; Chlorophyllide b; Cobalt-factor III; Pheophorbide a; Red chlorophyll catabolite; Pyropheophorbide a; Primary fluorescent chlorophyll catabolite; 7(1)-Hydroxychlorophyll a; 3-Vinylbacteriochlorophyllide a; 3-Hydroxyethylbacteriochlorophyllide a; 3-Hydroxyethylchlorophyllide a; Bacteriochlorophyllide a; Bacteriochlorophyllide b; 8-Ethyl-12-methyl-3-vinylbacteriochlorophyllide d; Bacteriochlorophyllide d; Bacteriochlorophyllide c; Bacteriochlorophyll d; Bacteriochlorophyll c; Ferritin; 5-Oxo-delta-bilirubin; Geranylgeranyl bacteriochlorophyllide a; Fe-coproporphyrin III; 8,12-Diethyl-3-vinylbacteriochlorophyllide d; 12-Ethyl-8-propyl-3-vinylbacteriochlorophyllide d; 12-Ethyl-8-isobutyl-3-vinylbacteriochlorophyllide d; 8-Ethyl-12-methylbacteriochlorophyllide d; 8,12-Diethylbacteriochlorophyllide d; 12-Ethyl-8-propylbacteriochlorophyllide d; 12-Ethyl-8-isobutylbacteriochlorophyllide d; Geranylgeranyl bacteriochlorophyllide b; Nickel-sirohydrochlorin; Nickel-sirohydrochlorin a,c-diamide; 15,17(3)-Seco-F430-17(3)-acid; Bacteriochlorophyllide e; Biliverdin-IX-delta; Biliverdin-IX-beta; 5-Hydroxybenzimidazole; 12,18-Didecarboxysiroheme; Dihydro-heme d1; Heme d1; 5-Methoxybenzimidazole; 5-Methoxy-6-methylbenzimidazole

## Related pathways
* Purine metabolism; Alanine, aspartate and glutamate metabolism; Glycine, serine and threonine metabolism; Riboflavin metabolism
